Peptidoglycan biosynthesis in Lactobacillus helveticus
Subsystem of Lactobacillus helveticus strain MB2-1 (Tjmoutinho/Lactobacillus), a genome-scale metabolic model of Lactobacillus helveticus. It holds 7 reactions and 4 genes.
The model file names no subsystems; reactions are grouped by the subsystem or pathway that their identifiers have in BiGG, VMH, KEGG or MetaCyc, so a group may be only a fragment of its pathway.

reaction | equation | compartment | EC | gene rule | PMID
UDP-N-acetylmuramoyl-L-alanyl-D-glutamate:L-lysine gamma-ligase (ADP-forming) | ATP + L-Lysine + UDP-N-acetylmuramoyl-L-alanyl-D-glutamate <-> ADP + Phosphate + H+ + UDP-N-acetylmuramoyl-L-alanyl-D-glutamyl-L-lysine | cytosol | 6.3.2.7 | 1587_._23_._peg_._1900 | -
Undecaprenyl-diphosphate phosphohydrolase | H2O + Bactoprenyl diphosphate -> Phosphate + 2 H+ + Undecaprenylphosphate | cytosol | 3.6.1.27 | - | -
UDPMurAc(oyl-L-Ala-D-gamma-Glu-L-Lys-D-Ala-D-Ala):undecaprenyl-phosphate phospho-N-acetylmuramoyl-pentapeptide-transferase | Undecaprenylphosphate + UDPMurAc(oyl-L-Ala-D-gamma-Glu-L-Lys-D-Ala-D-Ala) <-> UMP + MurAc(oyl-L-Ala-D-gamma-Glu-L-Lys-D-Ala-D-Ala)-diphospho- undecaprenol | cytosol | 2.7.8.13 | 1587_._23_._peg_._927 | -
UDP-N-acetylmuramoyl-L-alanyl-gamma-D-glutamyl-meso-2,6-diaminopimeloyl-D-alanyl-D-alanine:undecaprenyl-phosphate phospho-N-acetylmuramoyl-pentapeptide-transferase | Undecaprenylphosphate + UDP-N-acetylmuramoyl-L-alanyl-D-glutamyl-6-carboxy-L-lysyl-D-alanyl- D-alanine <-> UMP + Undecaprenyl-diphospho-N-acetylmuramoyl-L-alanyl-D-glutamyl-meso-2-6-diaminopimeloyl-D-alanyl-D-alanine | cytosol | 2.7.8.13 | 1587_._23_._peg_._927 | -
UDP-N-acetyl-D-glucosamine:undecaprenyl-diphospho-N-acetylmuramoyl-L-alanyl-gamma-D-glutamyl-meso-2,6-diaminopimeloyl-D-alanyl-D-alanine 4-beta-N-acetylglucosaminlytransferase | UDP-N-acetylglucosamine + Undecaprenyl-diphospho-N-acetylmuramoyl-L-alanyl-D-glutamyl-meso-2-6-diaminopimeloyl-D-alanyl-D-alanine <-> UDP + Undecaprenyl-diphospho-N-acetylmuramoyl--N-acetylglucosamine-L-ala-D-glu-meso-2-6-diaminopimeloyl-D-ala-D-ala | cytosol | 2.4.1.227 | 1587_._23_._peg_._929 | -
UDP-N-acetyl-D-glucosamine:N-acetyl-alpha-D-muramyl(oyl-L-Ala-gamma-D-Glu-L-Lys-D-Ala-D-Ala)-diphosphoundecaprenol 4-beta-N-acetylglucosaminlytransferase | UDP-N-acetylglucosamine + MurAc(oyl-L-Ala-D-gamma-Glu-L-Lys-D-Ala-D-Ala)-diphospho- undecaprenol <-> UDP + Undecaprenyl-diphospho-N-acetylmuramoyl-(N-acetylglucosamine)-L-alanyl-gamma-D-glutamyl-L-lysyl-D-alanyl-D-alanine | cytosol | 2.4.1.227 | 1587_._23_._peg_._929 | -
Undecaprenyl-diphospho-N-acetylmuramoyl-(N-acetylglucosamine)-L-alanyl-gamma-D-glutamyl-L-lysyl-D-alanyl-D-alanine:ammonia ligase (ADP-forming) | ATP + NH3 + Undecaprenyl-diphospho-N-acetylmuramoyl-(N-acetylglucosamine)-L-alanyl-gamma-D-glutamyl-L-lysyl-D-alanyl-D-alanine -> ADP + Phosphate + H+ + Undecaprenyl-diphospho-N-acetylmuramoyl-(N-acetylglucosamine)-L-alanyl-D-isoglutaminyl-L-lysyl-D-alanyl-D-alanine | cytosol | 6.3.5.- | 1587_._23_._peg_._1891 | -

Genes: 1587_._23_._peg_._929, 1587_._23_._peg_._927, 1587_._23_._peg_._1900, 1587_._23_._peg_._1891